Cardiolipin Biosynthesis CL(8:0/12:0/i-14:0/i-17:0) (SMP0668386)

Organism: Rattus norvegicus
Category: Metabolite Pathway / Metabolic
Propagated by homology from SMP0227388

Description:
Cardiolipin (CL) is an important component of the inner mitochondrial membrane where it constitutes about 20% of the total lipid composition. It is essential for the optimal function of numerous enzymes that are involved in mitochondrial energy metabolism (Wikipedia). Cardiolipin biosynthesis occurs mainly in the mitochondria, but there also exists an alternative synthesis route for CDP-diacylglycerol that takes place in the endoplasmic reticulum. This second route may supplement this pathway. All membrane-localized enzymes are coloured dark green in the image. First, dihydroxyacetone phosphate (or glycerone phosphate) from glycolysis is used by the cytosolic enzyme glycerol-3-phosphate dehydrogenase [NAD(+)] to synthesize sn-glycerol 3-phosphate. Second, the mitochondrial outer membrane enzyme glycerol-3-phosphate acyltransferase esterifies an acyl-group to the sn-1 position of sn-glycerol 3-phosphate to form 1-acyl-sn-glycerol 3-phosphate (lysophosphatidic acid or LPA). Third, the enzyme 1-acyl-sn-glycerol-3-phosphate acyltransferase converts LPA into phosphatidic acid (PA or 1,2-diacyl-sn-glycerol 3-phosphate) by esterifying an acyl-group to the sn-2 position of the glycerol backbone. PA is then transferred to the inner mitochondrial membrane to continue cardiolipin synthesis. Fourth, magnesium-dependent phosphatidate cytidylyltransferase catalyzes the conversion of PA into CDP-diacylglycerol. Fifth, CDP-diacylglycerol--glycerol-3-phosphate 3-phosphatidyltransferase synthesizes phosphatidylglycerophosphate (PGP). Sixth, phosphatidylglycerophosphatase and protein-tyrosine phosphatase dephosphorylates PGP to form phosphatidylglycerol (PG). Last, cardiolipin synthase catalyzes the synthesis of cardiolipin by transferring a phosphatidyl group from a second CDP-diacylglycerol to PG. It requires a divalent metal cation cofactor.

References:
PMID 15057822, PMID 22673903, PMID 15489334, PMID 15632090